AGORA2 Escherichia coli KTE139: Sphingolipid metabolism
Organism: Escherichia coli KTE139
13 reactions and 7 genes.

reaction | equation | compartment | EC | gene rule | PMID
N-Acetyl-D-galactosaminyl-(N-acetylneuraminyl)-D-galactosyl-D-glucosylceramide Hydrolase | N-Acetyl-D-galactosaminyl-1,4-beta-N-acetylneuraminyl-2,3-alpha-D- galactosyl-1,4-beta-D-glucosylceramide + H2O ⇌ N-acetylneuraminate + GA2 | cytosol | - | WP_000871487.1 | -
(N-Acetylneuraminyl)-D-galactosyl-D-glucosylceramide hydrolase | beta-D-Galactosyl-1,4-beta-D-glucosylceramide + N-acetylneuraminate ⇌ alpha-N-acetylneuraminosyl-(2->3)-beta-D-galactosyl-(1->4)-beta-D-glucosylceramide(1-) + H2O | cytosol | - | WP_000871487.1 | -
beta-D-Galactosyl-1,4-beta-D-glucosylceramide galactohydrolase | beta-D-Galactosyl-1,4-beta-D-glucosylceramide + H2O ⇌ D-Galactose + D-glucosyl-N-acylsphingosine | cytosol | - | WK3_RS20495 | -
beta-D-Galactosyl-1,4-beta-D-glucosylceramide galactohydrolase | beta-D-Galactosyl-1,4-beta-D-glucosylceramide + H2O ⇌ beta D-Galactose + D-glucosyl-N-acylsphingosine | cytosol | - | WK3_RS20495 | -
Phosphatidate Phosphatase | ceramide 1-phosphate(2-) + H2O → N-acylsphingosine + phosphate | cytosol | 3.1.3.4 | WP_001296149.1 | -
Sphingomyelin Synthase (Homo Sapiens) | N-acylsphingosine + Phosphatidylcholine → diglyceride + sphingomyelin betaine | cytosol | - | WP_000461638.1 | -
Sphingomyelin Phosphodiesterase | H2O + sphingomyelin betaine → choline phosphate(1-) + N-acylsphingosine + H+ | cytosol | 3.1.4.12 | WK3_RS01450 | -
S-Adenosyl-L-Methionine:Phosphodimethylethanolamine N-Methyltransferase | Phosphodimethylethanolamine + S-Adenosyl-L-methionine ⇌ S-Adenosyl-L-homocysteine + choline phosphate(1-) | cytosol | 2.1.1.103 | WP_001677168.1 | -
S-Adenosyl-L-Methionine:Methylethanolamine Phosphate N-Methyltransferase | N-methylethanolaminium phosphate(1-) + S-Adenosyl-L-methionine ⇌ Phosphodimethylethanolamine + S-Adenosyl-L-homocysteine + 2 H+ | cytosol | 2.1.1.103 | WP_001677168.1 | -
Phosphatidate Phosphatase | H2O + sphingosine 1-phosphate(1-) → phosphate + sphingosine(1+) | cytosol | 3.1.3.4 | WP_001296149.1 | -
Sialidase, Cytosol (Neu2) | N-acetylneuraminosyl-D-galactosyl-N-acetyl-D-galactosaminyl-(N-acetylneuraminosyl)-D-galactosyl-D-glucosylceramide dianion + H2O → N-acetylneuraminate + ganglioside GM1 | cytosol | - | WP_000871487.1 | -
Serine C-Palmitoyltransferase | H+ + Palmitoyl-CoA (n-C16:0CoA) + L-serine → (2S)-1-hydroxy-3-oxooctadecan-2-aminium + CO2 + CoA | cytosol | 2.3.1.50 | WP_000184861.1 | -
3-Sn-Phosphatidate Phosphohydrolase Sphingolipid Metabolism | H2O + (2S,3R)-2-azaniumyl-3-hydroxyoctadecyl phosphate → phosphate + sphinganine(1+) | cytosol | 3.1.3.4 | WP_001296149.1 | -

Genes: WP_000871487.1, WK3_RS20495, WP_001296149.1, WK3_RS01450, WP_000184861.1, WP_000461638.1, WP_001677168.1